Automatically generated from KEGG database (eljungqvist/eciGEL): Tryptophan metabolism
Organism: an organism or community that the file does not name
9 reactions and 15 genes.

- 2 Acetyl-CoA <=> CoA + Acetoacetyl-CoA in the cytosol. acetyl-CoA:acetyl-CoA C-acetyltransferase (EC 2.3.1.9, 2.3.1.16), encoded by IB49_09535 or IB49_01860 or IB49_07135 or IB49_05740. Included by getKEGGModelForOrganism (using HMMs)
- NAD+ + CoA + 2-Oxoadipate => NADH + CO2 + Glutaryl-CoA in the cytosol. 2-oxoadipate dehydrogenase complex (EC 1.2.4.2, 1.8.1.4, 2.3.1.61), encoded by IB49_15580 or IB49_15395 or IB49_03685. Included by getKEGGModelForOrganism (using HMMs)
- H+ + Glutaryl-CoA + Electron-transferring flavoprotein <=> CO2 + Crotonoyl-CoA + Reduced electron-transferring flavoprotein in the cytosol. glutaryl-CoA:electron-transfer flavoprotein 2,3-oxidoreductase (decarboxylating) (EC 1.3.8.6), encoded by IB49_12835. Included by getKEGGModelForOrganism (using HMMs)
- (S)-3-Hydroxybutanoyl-CoA <=> H2O + Crotonoyl-CoA in the cytosol. (S)-3-hydroxybutanoyl-CoA hydro-lyase (EC 4.2.1.17), encoded by IB49_09530 or IB49_18375 or IB49_05315. Included by getKEGGModelForOrganism (using HMMs)
- H+ + Indolepyruvate <=> CO2 + Indole-3-acetaldehyde in the cytosol. 3-(indol-3-yl)pyruvate carboxy-lyase [(2-indol-3-yl)acetaldehyde-forming] (EC 4.1.1.43, 4.1.1.74), encoded by IB49_12360. Included by getKEGGModelForOrganism (using HMMs)
- H2O + NAD+ + Indole-3-acetaldehyde => NADH + 2 H+ + Indole-3-acetate in the cytosol. Indole-3-acetaldehyde:NAD+ oxidoreductase (EC 1.2.1.3), encoded by IB49_05715. Included by getKEGGModelForOrganism (using HMMs)
- H2O + (Indol-3-yl)acetamide => Ammonia + H+ + Indole-3-acetate in the cytosol. Indole-3-acetamide amidohydrolase (EC 3.5.1.4, 3.5.1.-), encoded by IB49_11830 or IB49_03125. Included by getKEGGModelForOrganism (using HMMs)
- H2O + NAD+ + 2-Aminomuconate semialdehyde => NADH + H+ + 2-Aminomuconate in the cytosol. 2-Aminomuconate semialdehyde:NAD+ 6-oxidoreductase (EC 1.2.1.32), encoded by IB49_05715. Included by getKEGGModelForOrganism (using HMMs)
- H2O + NAD+ + 5-Hydroxyindoleacetaldehyde => NADH + 2 H+ + 5-Hydroxyindoleacetate in the cytosol. 5-Hydroxyindoleacetaldehyde:NAD+ oxidoreductase (EC 1.2.1.3), encoded by IB49_05715. Included by getKEGGModelForOrganism (using HMMs)